siroheme biosynthesis in an organism or community that the file does not name
Subsystem of filtered-Reactions.tbl (DriesClose/Validation-PaRMMoSaHN), a genome-scale metabolic model of an organism or community that the file does not name. It holds 3 reactions and 1 gene.

1. S-Adenosyl-L-methionine:uroporphyrin-III C-methyltransferase, EC 2.1.1.107
   2 S-Adenosyl-L-methionine + UroporphyrinogenIII ⇌ H+ + 2 S-Adenosyl-homocysteine + Precorrin 2  (cytosol)
   Genes: OCPOBL_05740

2. S-adenosyl-L-methionine:uroporphyrinogen-III C-methyltransferase, EC 2.1.1.107
   S-Adenosyl-L-methionine + UroporphyrinogenIII ⇌ H+ + S-Adenosyl-homocysteine + Precorrin 1  (cytosol)
   Genes: OCPOBL_05740

3. S-adenosyl-L-methionine:precorrin-1 C-methyltransferase, EC 2.1.1.107
   S-Adenosyl-L-methionine + Precorrin 1 ⇌ S-Adenosyl-homocysteine + Precorrin 2  (cytosol)
   Genes: OCPOBL_05740